Cardiolipin Biosynthesis CL(12:0/15:0/15:1(9Z)/28:1(9Z)) (SMP0006060, PW006858)

Organism: Saccharomyces cerevisiae
Category: Metabolite Pathway / Metabolic

Description:
The biosynthesis of cardiolipin (CL) begins in the endoplasmic reticulum. Glycerone phosphate interacts with an NADPH resulting in the release of NADP and glycerol 3-phosphate. Glycerol 3-phosphate reacts with glycerol-3-phosphate O-acyltransferase resulting in the release of 1-acyl-sn-glycerol 3-phosphate (lysophosphatidic acid or LysoPA). The resulting compound reacts with an acyl-CoA via lysophosphatidate acyltransferase, resulting in the release of a phosphatidic acid (PA or 1,2-diacyl-sn-glycerol 3-phosphate). Phosphatidic acid is transported to the mitochondrial outer membrane. Once in, it gets transported into the mitochondrial inner membrane. The phosphatidic acid reacts with cytidine triphosphate through a phosphatidate cytidyltransferase resulting in the release of a CDP-diacylglycerol (CDP-DG). The resulting compound reacts with a glycerol 3-phosphate through a CDP-diacylglycerol-glycerol-3-phosphate 3-phosphatidyltransferase resulting in the release of cytidine monophosphate and phosphatidylglycerophosphate (PGP). PGP reacts with phosphatidylglycerophosphatase GEP4 resulting in the release of phosphatidylglycerol (PG). PG reacts with a CDP-DG through a cardiolipin synthase resulting in the release of CL and cytidine monophosphate. Cardiolipin remodelling begins with the removal of an acyl chain to form 1-monolysocardiolipin (1-MLCL) via the lipase Cld1p. This is followed by the enzyme Taz1p transferring an acyl chain from a phospholipid (e.g. phosphatidylcholine) to reform cardiolipin.

Reactions and transport:
1. Hydrogen Ion + Glycerone phosphate + NADPH => NADP + Glycerol 3-phosphate
2. (2E)-Hexadecenoyl-CoA + Glycerol 3-phosphate => Coenzyme A + 1-palmitoylglycerol 3-phosphate; catalyst: Glycerol-3-phosphate O-acyltransferase (GPT2, SCT1)
3. Palmityl-CoA + 1-palmitoylglycerol 3-phosphate => Coenzyme A + PA(12:0/15:0); catalyst: oleoyl-CoA: lysophosphatidate acyltransferase (LOA1, ALE1, TGL4, SLC1, TGL5)
4. Transport: PA(12:0/15:0) [Mitochondrial Outer Membrane] => PA(12:0/15:0) [Inner Membrane]; transporter: Ups1/Mdm35p heterodimer (UPS1, MDM35)
5. Transport: PA(12:0/15:0) [Endoplasmic Reticulum] => PA(12:0/15:0) [Mitochondrial Outer Membrane]; transporter: ERMES COMPLEX (MMM1, MDM12, MDM10, MDM34)
6. Cytidine triphosphate + Hydrogen Ion + PA(12:0/15:0) => CDP-DG(12:0/15:0) + Pyrophosphate; catalyst: Phosphatidate cytidylyltransferase (CDS1, TAM41); EC 2.7.7.41
7. CDP-DG(12:0/15:0) + Glycerol 3-phosphate => Cytidine monophosphate + PGP(16:0/16:0) + Hydrogen Ion; catalyst: CDP-diacylglycerol--glycerol-3-phosphate 3-phosphatidyltransferase (PGS1); EC 2.7.8.5
8. Water + PGP(16:0/16:0) => PG(16:0/16:0) + Phosphate; catalyst: Phosphatidylglycerophosphatase GEP4, mitochondrial (GEP4); EC 3.1.3.27
9. PG(16:0/16:0) + CDP-DG(15:1(9Z)/28:1(9Z)) => Cytidine monophosphate + Hydrogen Ion + CL(12:0/15:0/15:1(9Z)/28:1(9Z)); catalyst: Cardiolipin synthase (CMP-forming) (CRD1); EC 2.7.8.41
10. CL(12:0/15:0/15:1(9Z)/28:1(9Z)) => CL(12:0/15:0/15:1(9Z)/28:1(9Z)) (the change is not specified)
11. CL(12:0/15:0/15:1(9Z)/28:1(9Z)) => 1-MLCL(0:0/12:0/15:0/15:1(9Z)); catalyst: lipase Cldp1 (CENPK1137D_3078)
12. 1-MLCL(0:0/12:0/15:0/15:1(9Z)) => 2-MLCL(12:0/15:0/15:1(9Z)/0:0)
13. 2-MLCL(12:0/15:0/15:1(9Z)/0:0) => 2-MLCL(12:0/15:0/15:1(9Z)/0:0) (the change is not specified)
14. 2-MLCL(12:0/15:0/15:1(9Z)/0:0) => CL(12:0/15:0/15:1(9Z)/28:1(9Z)); catalyst: transacylase Taz1p (CENPK1137D_1833)

Proteins:
Glycerol-3-phosphate O-acyltransferase 2 (GPT2, P36148); Glycerol-3-phosphate O-acyltransferase 1 (SCT1, P32784); acyl-CoA:lyso-phospholipid acyltransferase (ALE1, Q08548); Probable 1-acyl-sn-glycerol-3-phosphate acyltransferase (SLC1, P33333); Lipase 4 (TGL4, P36165); Lysophosphatidic acid:oleoyl-CoA acyltransferase 1 (LOA1, Q06508); Lipase 5 (TGL5, Q12043); CDP-diacylglycerol--glycerol-3-phosphate 3-phosphatidyltransferase (PGS1, P25578); Phosphatidate cytidylyltransferase, mitochondrial (TAM41, P53230); Phosphatidylglycerophosphatase GEP4, mitochondrial (GEP4, P38812); Protein UPS1, mitochondrial (UPS1, Q05776); Mitochondrial distribution and morphology protein 34 (MDM34, P53083); Phosphatidate cytidylyltransferase (CDS1, P38221); Mitochondrial distribution and morphology protein 35 (MDM35, O60200); Maintenance of mitochondrial morphology protein 1 (MMM1, P41800); Mitochondrial distribution and morphology protein 10 (MDM10, P18409); Mitochondrial distribution and morphology protein 12 (MDM12, Q92328); Cardiolipin synthase (CMP-forming) (CRD1, Q07560); lipase Cldp1 (CENPK1137D_3078, N1P9W4); transacylase Taz1p (CENPK1137D_1833, N1NWI7)

Metabolites:
(2E)-Hexadecenoyl-CoA; 1-MLCL(0:0/12:0/15:0/15:1(9Z)); 1-palmitoylglycerol 3-phosphate; 2-MLCL(12:0/15:0/15:1(9Z)/0:0); CDP-DG(12:0/15:0); CDP-DG(15:1(9Z)/28:1(9Z)); CL(12:0/15:0/15:1(9Z)/28:1(9Z)); Coenzyme A; Cytidine monophosphate; Cytidine triphosphate; Glycerol 3-phosphate; Glycerone phosphate; Hydrogen Ion; NADP; NADPH; PA(12:0/15:0); PG(16:0/16:0); PGP(16:0/16:0); Palmityl-CoA; Phosphate; Pyrophosphate; Water

References:
PMID 8196651, PMID 7961476, PMID 15210723, PMID 7476212, PMID 8789261, PMID 9169874, PMID 11544256, PMID 8196765, PMID 24374639, PMID 7608137, PMID 1332308, PMID 8972579, PMID 8203164